1199191.3 (emmamglass/PATHGENN): Glyoxylate and dicarboxylate metabolism
Organism: Legionella pneumophila subsp. pneumophila str. Thunder Bay
7 reactions and 18 genes.
The model file names no subsystems; reactions are grouped by the subsystem or pathway that their identifiers have in BiGG, VMH, KEGG or MetaCyc, so a group may be only a fragment of its pathway.
The model names genes by KEGG entries, such as lpn:lpg0117. These are probably homologs, not this organism's own genes.

- Tetrahydrofolate + NAD + Glycine <=> 5-10-Methylenetetrahydrofolate + NADH + CO2 + NH3 in the cytosol. Aminomethyltransferase (EC 1.4.4.2, 1.8.1.4, 2.1.2.10), encoded by lpn:lpg0117 or lpn:lpg0116 or lpn:lpg0114 or crs:FQB35_02735 or lpn:lpg1502 or tfr:BR63_11035 or lpn:lpg0118.
- Formate + NAD => NADH + CO2 in the cytosol. Nad+ Oxidoreductase (EC 1.17.1.9, 1.2.1.2), encoded by ecog:FIV45_14100 or lpn:lpg0283 or lok:Loa_02721.
- (R)-3-Hydroxybutanoyl-CoA + NADP <=> NADPH + H+ + Acetoacetyl-CoA in the cytosol. (R)-3-Hydroxybutanoyl-CoA:NADP+ oxidoreductase (EC 1.1.1.36), encoded by lpu:LPE509_02657 or lph:LPV_1206 or lpn:lpg0561.
- 2 H2O2 => 2 H2O + O2 in the cytosol. CAT (EC 1.11.1.21, 1.11.1.6), encoded by rsa:RSal33209_0845.
- 2-Phosphoglycolate + H2O => Phosphate + Glycolate in the cytosol. Phosphoglycolate Phosphatase, Glyoxysomal (EC 3.1.3.18), encoded by lpn:lpg2294.
- Glycolate + O2 => Glyoxalate + H2O2 in the cytosol. (S)-2-Hydroxy-Acid Oxidase (EC 1.1.3.15), encoded by nfn:NFRAN_1443.
- 4-Hydroxy-2-oxoglutarate <=> Pyruvate + Glyoxalate in the cytosol. 2-Keto-4-Hydroxyglutaric Aldolase (EC 4.1.3.16, 4.1.3.42), encoded by lpu:LPE509_02271 or lpn:lpg0420.